One subsystem of Burkholderia cepacia R1808 SEED model (ModelSEED/ProjectNotebooks), a genome-scale metabolic model of Burkholderia cepacia: 3 reactions and 3 genes.

1. Hexosaminidase, EC 3.2.1.52
   H2O + Chitobiose <=> 2 N-Acetyl-D-glucosamine  (cytosol)
   Genes: peg.4019

2. N-Acetyl-D-glucosamine-6-phosphate amidohydrolase, EC 3.5.1.25
   H2O + N-Acetyl-D-glucosamine 6-phosphate <=> Acetate + D-Glucosamine phosphate  (cytosol)
   Genes: peg.4023

3. D-Glucosamine-6-phosphate ketol-isomerase(deaminating), EC 3.5.99.6
   H2O + D-Glucosamine phosphate => NH3 + D-fructose-6-phosphate  (cytosol)
   Genes: peg.4022

Genes: peg.4019, peg.4023, peg.4022

Subsystem: Chitin and N-acetylglucosamine utilization